Path2Models BMID000000140401: Amino sugar and nucleotide sugar metabolism
Organism: Geobacter sp. (strain M18)
44 reactions and 55 genes.
The model assigns no subsystems; reactions are grouped by the KEGG pathway of their KEGG reaction, so a group may be only a fragment of its pathway. Arrows are two-way because the pipeline did not curate directions.

1. GDP-L-fucose:NADP+ 4-oxidoreductase (3,5-epimerizing), EC 1.1.1.271
   H(+) + GDP-4-dehydro-6-deoxy-alpha-D-mannose(2-) + NADPH ⇌ GDP-beta-L-fucose(2-) + NADP(+)  (intracellular)
   Genes: GM18_0755
   KEGG R05692

2. UDP-N-acetylmuramate:NADP+ oxidoreductase, EC 1.1.1.158
   H(+) + UDP-N-acetyl-3-O-(1-carboxylatovinyl)-alpha-D-glucosamine + NADPH ⇌ NADP(+) + UDP-N-acetyl-alpha-D-muramate  (intracellular)
   Genes: GM18_3185 or GM18_3885 or MetaCyc_GHZL_3239_MONOMER or MetaCyc_GHZL_3957_MONOMER
   KEGG R03192

3. UDP-N-acetylmuramate:NADP+ oxidoreductase, EC 1.1.1.158
   H(+) + NADH(2-) + UDP-N-acetyl-3-O-(1-carboxylatovinyl)-alpha-D-glucosamine ⇌ UDP-N-acetyl-alpha-D-muramate + NAD(+)  (intracellular)
   Genes: GM18_3185 or GM18_3885
   KEGG R03191

4. UDP-glucose:NAD+ 6-oxidoreductase, EC 1.1.1.22
   H2O + UDP-D-glucose(2-) + 2 NAD(+) ⇌ 3 H(+) + 2 NADH(2-) + UDP-alpha-D-glucuronate(3-)  (intracellular)
   Genes: GM18_1942 or MetaCyc_GHZL_1981_MONOMER
   KEGG R00286

5. UDP-N-acetyl-D-mannosamine:NAD+ 1-oxidoreductase, EC 1.1.1.336
   H2O + 2 NAD(+) + UDP-N-acetyl-alpha-D-mannosamine ⇌ 3 H(+) + 2 NADH(2-) + UDP-N-acetyl-alpha-D-mannosaminouronate  (intracellular)
   Genes: GM18_1596
   KEGG R03317

6. R06894, EC 1.1.1.-
   H2O + 2 NAD(+) + UDP-N-acetyl-alpha-D-galactosamine ⇌ 2 H(+) + H(+) + 2 NADH(2-) + UDP-N-2-acetamido-2-deoxy-alpha-D-glucuronate  (intracellular)
   Genes: GM18_1428 or GM18_1431 or GM18_1618
   KEGG R06894

7. UDP-N-acetyl-2-amino-2-deoxy-alpha-D-glucuronate:NAD+ 3-oxidoreductase, EC 1.1.1.-, 1.1.1.335
   H(+) + NADH(2-) + UDP-2-acetamido-2-deoxy-alpha-D-ribo-hex-3-uluronate ⇌ UDP-N-2-acetamido-2-deoxy-alpha-D-glucuronate + NAD(+)  (intracellular)
   Genes: GM18_1433
   KEGG R10140

8. UDP-glucuronate 4-epimerase, EC 5.1.3.6
   UDP-alpha-D-galacturonate ⇌ UDP-alpha-D-glucuronate(3-)  (intracellular)
   Genes: GM18_0750
   KEGG R01385

9. GDP-mannose 4,6-hydro-lyase (GDP-4-dehydro-6-deoxy-D-mannose-forming), EC 4.2.1.47
   H2O + GDP-4-dehydro-6-deoxy-alpha-D-mannose(2-) ⇌ GDP-alpha-D-mannose  (intracellular)
   Genes: GM18_0754 or MetaCyc_GHZL_770_MONOMER
   KEGG R00888

10. GTP:alpha-D-mannose-1-phosphate guanylyltransferase, EC 2.7.7.13
   H(+) + GTP + alpha-D-mannose 1-phosphate(2-) ⇌ diphosphate(3-) + GDP-alpha-D-mannose  (intracellular)
   Genes: GM18_0697 or MetaCyc_GHZL_3476_MONOMER
   KEGG R00885

11. GDP:D-mannose-1-phosphate guanylyltransferase, EC 2.7.7.22
   H(+) + GDP-alpha-D-mannose + phosphate ⇌ H(+) + GDP(2-) + alpha-D-mannose 1-phosphate(2-)  (intracellular)
   Genes: GM18_0697
   KEGG R00883

12. D-mannose 6-phosphate 1,6-phosphomutase, EC 5.4.2.8
   alpha-D-mannose 1-phosphate(2-) ⇌ D-mannopyranose 6-phosphate(2-)  (intracellular)
   Genes: GM18_0697 or MetaCyc_GHZL_2559_MONOMER
   KEGG R01818

13. Protein-N(pai)-phosphohistidine:sugar N(pai)-phosphotransferase, EC 2.7.1.69
   2 H(+) + D-mannopyranose 6-phosphate(2-) + Protein histidine ⇌ D-mannopyranose + Protein N(pi)-phospho-L-histidine  (intracellular)
   Genes: GM18_0763
   KEGG R02630

14. ATP:D-mannose 6-phosphotransferase, EC 2.7.1.1, 2.7.1.7
   H(+) + D-mannopyranose 6-phosphate(2-) + ADP ⇌ D-mannopyranose + ATP  (intracellular)
   Genes: GM18_0763
   KEGG R01326

15. D-mannose-6-phosphate aldose-ketose-isomerase, EC 5.3.1.8
   beta-D-fructofuranose 6-phosphate(2-) ⇌ D-mannopyranose 6-phosphate(2-)  (intracellular)
   Genes: GM18_3422 or MetaCyc_GHZL_3477_MONOMER
   KEGG R00772, R01819

16. UTP:alpha-D-glucose-1-phosphate uridylyltransferase, EC 2.7.7.9
   H(+) + diphosphate(3-) + UDP-D-glucose(2-) ⇌ H(+) + UTP (3-) + alpha-D-glucose 1-phosphate(2-)  (intracellular)
   Genes: GM18_1333 or MetaCyc_GHZL_1367_MONOMER
   KEGG R00289

17. ATP:alpha-D-glucose-1-phosphate adenylyltransferase, EC 2.7.7.27
   H(+) + ATP + alpha-D-glucose 1-phosphate(2-) ⇌ diphosphate(3-) + ADP-D-glucose  (intracellular)
   Genes: GM18_0804 or MetaCyc_GHZL_820_MONOMER
   KEGG R00948

18. UTP:N-acetyl-alpha-D-glucosamine-1-phosphate uridylyltransferase, EC 2.7.7.23
   H(+) + diphosphate(3-) + UDP-N-acetyl-alpha-D-glucosamine(2-) ⇌ H(+) + UTP (3-) + N-acetyl-alpha-D-glucosamine 1-phosphate(2-)  (intracellular)
   Genes: GM18_0204 or MetaCyc_GHZL_210_MONOMER
   KEGG R00416

19. Acetyl-CoA:D-glucosamine-1-phosphate N-acetyltransferase, EC 2.3.1.157
   H(+) + CoA + N-acetyl-alpha-D-glucosamine 1-phosphate(2-) ⇌ acetyl-CoA(4-) + alpha-D-glucosamine 1-phosphate(1-)  (intracellular)
   Genes: GM18_0204 or MetaCyc_GHZL_210_MONOMER
   KEGG R05332

20. acetyl-CoA:UDP-2-acetamido-3-amino-2,3-dideoxy-alpha-D-glucuronate 3-N-acetyltransferase, EC 2.3.1.201, 2.3.1.-
   H(+) + CoA + UDP-2,3-diacetamido-2,3-dideoxy-alpha-D-glucuronate ⇌ acetyl-CoA(4-) + UDP-2-acetamido-3-amino-2,3-dideoxy-alpha-D-glucuronate  (intracellular)
   Genes: GM18_1434
   KEGG R10100

21. UDP-2-acetamido-3-amino-2,3-dideoxy-alpha-D-glucuronate:2-oxoglutarate aminotransferase, EC 2.6.1.-, 2.6.1.98
   2-oxoglutarate + UDP-2-acetamido-3-amino-2,3-dideoxy-alpha-D-glucuronate ⇌ UDP-2-acetamido-2-deoxy-alpha-D-ribo-hex-3-uluronate + L-glutamate  (intracellular)
   Genes: GM18_1435
   KEGG R10141

22. L-glutamine:D-fructose-6-phosphate isomerase (deaminating), EC 2.6.1.16
   L-glutamine zwitterion + beta-D-fructofuranose 6-phosphate(2-) ⇌ 2-ammonio-2-deoxy-D-glucopyranose 6-phosphate(1-) + L-glutamate  (intracellular)
   Genes: GM18_0205 or MetaCyc_GHZL_211_MONOMER
   KEGG R00768

23. D-Glucosamine 1-phosphate 1,6-phosphomutase, EC 5.4.2.10, 5.4.2.2
   alpha-D-glucosamine 1-phosphate(1-) ⇌ 2-ammonio-2-deoxy-D-glucopyranose 6-phosphate(1-)  (intracellular)
   Genes: GM18_2514 or MetaCyc_GHZL_2559_MONOMER
   KEGG R02060

24. D-glucosamine-6-phosphate aminohydrolase (ketol isomerizing), EC 3.5.99.6
   H2O + 2-ammonio-2-deoxy-D-glucopyranose 6-phosphate(1-) ⇌ NH4(+) + beta-D-fructofuranose 6-phosphate(2-)  (intracellular)
   Genes: GM18_0205
   KEGG R00765

25. alpha-D-Glucose 6-phosphate ketol-isomerase, EC 5.3.1.9
   beta-D-fructofuranose 6-phosphate(2-) ⇌ alpha-D-glucose 6-phosphate(2-)  (intracellular)
   Genes: GM18_0683
   KEGG R02740

26. ATP:alpha-D-glucose 6-phosphotransferase, EC 2.7.1.1, 2.7.1.2
   H(+) + alpha-D-glucose 6-phosphate(2-) + ADP ⇌ ATP + alpha-D-glucose  (intracellular)
   Genes: GM18_1183 or GM18_2199
   KEGG R01786

27. Polyphosphate:D-glucose 6-phosphotransferase, EC 2.7.1.63
   an oligophosphate + alpha-D-glucose ⇌ an oligophosphate + alpha-D-glucose 6-phosphate(2-)  (intracellular)
   Genes: GM18_1183 or GM18_2199
   KEGG R02189

28. alpha-D-Glucose 1-phosphate 1,6-phosphomutase, EC 5.4.2.10, 5.4.2.2, 5.4.2.5, 5.4.2.6, 5.4.2.8
   alpha-D-glucose 6-phosphate(2-) ⇌ alpha-D-glucose 1-phosphate(2-)  (intracellular)
   Genes: MetaCyc_GHZL_1435_MONOMER or MetaCyc_GHZL_4507_MONOMER
   KEGG R00959

29. ATP:D-fructose 6-phosphotransferase, EC 2.7.1.1, 2.7.1.4
   H(+) + ADP + beta-D-fructofuranose 6-phosphate(2-) ⇌ beta-D-fructofuranose + ATP  (intracellular)
   Genes: GM18_0448
   KEGG R00760, R00867

30. UDP-4-amino-4,6-dideoxy-N-acetyl-beta-L-altrosamine:2-oxoglutarate aminotransferase, EC 2.6.1.92
   2-oxoglutarate + UDP-4-amino-4,6-dideoxy-N-acetyl-beta-L-altrosamine ⇌ UDP-2-acetamido-2,6-dideoxy-beta-L-arabino-hex-4-ulose + L-glutamate  (intracellular)
   Genes: MetaCyc_GHZL_761_MONOMER
   KEGG R09825

31. UDP-N-acetylglucosamine hydro-lyase (inverting; UDP-2-acetamido-2,6-dideoxy-beta-L-arabino-hexos-4-ulose-forming), EC 4.2.1.115
   UDP-N-acetyl-alpha-D-glucosamine(2-) ⇌ UDP-2-acetamido-2,6-dideoxy-beta-L-arabino-hex-4-ulose + H2O  (intracellular)
   Genes: MetaCyc_GHZL_760_MONOMER
   KEGG R09697

32. acetyl-CoA:UDP-4-amino-4,6-dideoxy-N-acetyl-beta-L-altrosamine 4-N-acetyltransferase, EC 2.3.1.202
   H(+) + CoA + UDP-2,4-diacetamido-2,4,6-trideoxy-beta-L-altrose ⇌ acetyl-CoA(4-) + UDP-4-amino-4,6-dideoxy-N-acetyl-beta-L-altrosamine  (intracellular)
   KEGG R09842

33. CTP:N-acetylneuraminate cytidylyltransferase, EC 2.7.7.43
   H(+) + diphosphate(3-) + CMP-N-acetyl-beta-neuraminate ⇌ N-acetylneuraminate + CTP(3-)  (intracellular)
   Genes: GM18_0746
   KEGG R01117

34. phosphoenolpyruvate:N-acetyl-D-mannosamine C-(1-carboxyvinyl)transferase (phosphate-hydrolysing, 2-carboxy-2-oxoethyl-forming), EC 2.5.1.56, 4.1.3.19
   H2O + N-acetyl-alpha-D-mannosamine + phosphoenolpyruvate ⇌ N-acetylneuraminate + phosphate  (intracellular)
   Genes: GM18_0748
   KEGG R01804

35. CTP:N-glycoloylneuraminate cytidylyltransferase, EC 2.7.7.43
   H(+) + diphosphate(3-) + CMP-N-glycoloyl-beta-neuraminate(2-) ⇌ N-glycoloylneuraminate + CTP(3-)  (intracellular)
   Genes: GM18_0746
   KEGG R04215

36. CTP:pseudaminate cytidylyltransferase, EC 2.7.7.81, 2.7.7.-
   H(+) + diphosphate(3-) + CMP-pseudaminate ⇌ pseudaminate + CTP(3-)  (intracellular)
   Genes: MetaCyc_GHZL_762_MONOMER
   KEGG R09843

37. phosphoenolpyruvate:2,4-bis(acetylamino)-2,4,6-trideoxy-beta-L-altropyranose transferase (phosphate-hydrolysing, 2,7-acetylamino-transfering, 2-carboxy-2-oxoethyl-forming), EC 2.5.1.97
   H2O + 2,4-diacetamido-2,4,6-trideoxy-beta-L-altrose + phosphoenolpyruvate ⇌ pseudaminate + phosphate  (intracellular)
   Genes: MetaCyc_GHZL_764_MONOMER
   KEGG R09841

38. UDP-glucose 4-epimerase, EC 5.1.3.2
   UDP-D-glucose(2-) ⇌ UDP-alpha-D-galactose  (intracellular)
   Genes: GM18_1436 or GM18_3257 or GM18_4171 or MetaCyc_GHZL_3311_MONOMER
   KEGG R00291

39. UDP-N-acetyl-D-glucosamine 2-epimerase, EC 3.2.1.-, 3.2.1.183, 5.1.3.14
   H2O + UDP-N-acetyl-alpha-D-glucosamine(2-) ⇌ H(+) + UDP + N-acetyl-alpha-D-mannosamine  (intracellular)
   Genes: GM18_1595 or GM18_1791
   KEGG R00414

40. UDP-N-acetyl-D-glucosamine 2-epimerase, EC 5.1.3.14
   UDP-N-acetyl-alpha-D-glucosamine(2-) ⇌ UDP-N-acetyl-alpha-D-mannosamine  (intracellular)
   Genes: GM18_1595 or GM18_1791 or MetaCyc_GHZL_1629_MONOMER or MetaCyc_GHZL_1827_MONOMER
   KEGG R00420

41. UDP-N-acetyl-D-glucosamine 4-epimerase, EC 5.1.3.2, 5.1.3.7
   UDP-N-acetyl-alpha-D-glucosamine(2-) ⇌ UDP-N-acetyl-alpha-D-galactosamine  (intracellular)
   Genes: GM18_1432
   KEGG R00418

42. Phosphoenolpyruvate:UDP-N-acetyl-D-glucosamine 1-carboxyvinyl-transferase, EC 2.5.1.7
   UDP-N-acetyl-alpha-D-glucosamine(2-) + phosphoenolpyruvate ⇌ UDP-N-acetyl-3-O-(1-carboxylatovinyl)-alpha-D-glucosamine + phosphate  (intracellular)
   Genes: GM18_4155 or MetaCyc_GHZL_4231_MONOMER
   KEGG R00660

43. phosphoenolpyruvate:N-acetyl-D-mannosamine-6-phosphate C-(1-carboxyvinyl)transferase (phosphate-hydrolysing, 2-carboxy-2-oxoethyl-forming), EC 2.5.1.56, 2.5.1.57
   N-acetyl-D-mannosamine-6-phosphate + H2O + phosphoenolpyruvate ⇌ N-acetylneuraminate-9-phosphate + phosphate  (intracellular)
   Genes: GM18_0748
   KEGG R04435

44. UDP-2,4-bis(acetamido)-2,4,6-trideoxy-beta-L-altropyranose hydrolase, EC 3.6.1.57
   H2O + UDP-2,4-diacetamido-2,4,6-trideoxy-beta-L-altrose ⇌ H(+) + UDP + 2,4-diacetamido-2,4,6-trideoxy-beta-L-altrose  (intracellular)
   Genes: MetaCyc_GHZL_762_MONOMER
   KEGG R09834

Genes: GM18_0683, GM18_1183, GM18_2199, GM18_1333, MetaCyc_GHZL_1367_MONOMER, GM18_1942, MetaCyc_GHZL_1981_MONOMER, GM18_0763, GM18_0448, GM18_3422, MetaCyc_GHZL_3477_MONOMER, GM18_0697, MetaCyc_GHZL_2559_MONOMER, GM18_0755, GM18_0754, MetaCyc_GHZL_770_MONOMER, MetaCyc_GHZL_3476_MONOMER, GM18_1436, GM18_3257, GM18_4171, MetaCyc_GHZL_3311_MONOMER, GM18_0205, MetaCyc_GHZL_211_MONOMER, GM18_0750, GM18_0804, MetaCyc_GHZL_820_MONOMER, GM18_0204, MetaCyc_GHZL_210_MONOMER, GM18_1595, GM18_1791, GM18_0746, GM18_2514, MetaCyc_GHZL_1629_MONOMER, MetaCyc_GHZL_1827_MONOMER, GM18_1596, GM18_1432, GM18_4155, MetaCyc_GHZL_4231_MONOMER, GM18_3185, GM18_3885, MetaCyc_GHZL_3239_MONOMER, MetaCyc_GHZL_3957_MONOMER, GM18_0748, GM18_1428, GM18_1431, GM18_1618, GM18_1433, GM18_1435, GM18_1434, MetaCyc_GHZL_1435_MONOMER, MetaCyc_GHZL_4507_MONOMER, MetaCyc_GHZL_761_MONOMER, MetaCyc_GHZL_762_MONOMER, MetaCyc_GHZL_764_MONOMER, MetaCyc_GHZL_760_MONOMER